Gut microbiome atlas model msp_1458: Thiamine metabolism
Organism: [Christensenellaceae] bacterium Phil10 (metagenomic species pangenome msp_1458)
9 reactions.
The model file names no subsystems; reactions are grouped by the subsystem or pathway that their identifiers have in BiGG, VMH, KEGG or MetaCyc, so a group may be only a fragment of its pathway.

1. ATP:4-amino-5-hydroxymethyl-2-methylpyrimidine 5-phosphotransferase (rxn02484), EC 2.7.1.49
   ATP + Toxopyrimidine => ADP + 4-Amino-5-phosphomethyl-2-methylpyrimidine  (cytosol)

2. ATP:4-amino-2-methyl-5-phosphomethylpyrimidine phosphotransferase (rxn03108), EC 2.7.4.7
   ATP + 4-Amino-5-phosphomethyl-2-methylpyrimidine <=> ADP + 4-Amino-2-methyl-5-diphosphomethylpyrimidine  (cytosol)

3. 2-Methyl-4-amino-5-hydroxymethylpyrimidine-diphosphate:4-methyl-5- (rxn02305), EC 2.5.1.3
   H+ + 4-Methyl-5--2-phosphoethyl-thiazole + 4-Amino-2-methyl-5-diphosphomethylpyrimidine <=> PPi + Thiamine phosphate  (cytosol)

4. thiamin phosphatase, extracellular (rxn01539), EC 3.1.3.-, 3.1.3.2
   H2O + Thiamine phosphate => Phosphate + H+ + Thiamin  (cytosol)

5. ATP:thiamin pyrophosphotransferase (rxn00440), EC 2.7.6.2
   ATP + Thiamin => AMP + TPP  (cytosol)

6. Thiamin diphosphate phosphohydrolase (rxn00436), EC 3.6.1.15
   H2O + TPP => Phosphate + H+ + Thiamine phosphate  (cytosol)

7. ATP:thiamin pyrophosphotransferase (rxn00437), EC 2.7.4.15, 2.7.6.2
   ATP + TPP <=> ADP + Thiamin triphosphate  (cytosol)

8. ATP:4-methyl-5-(2-hydroxyethyl)-thiazole 2-phosphotransferase (rxn03075), EC 2.7.1.50
   ATP + 4-Methyl-5--2-hydroxyethyl-thiazole => ADP + 4-Methyl-5--2-phosphoethyl-thiazole  (cytosol)

9. L-cysteine:[ThiI] sulfurtransferase (rxn07292), EC 2.8.1.7
   L-Cysteine + C15811 <=> L-Alanine + C15812  (cytosol)